One subsystem of Lactobacillus plantarum subsp. plantarum strain CGMCC 1.557 (Tjmoutinho/Lactobacillus), a genome-scale metabolic model of Lactiplantibacillus plantarum subsp. plantarum: 10 reactions and 12 genes.
The model file names no subsystems; reactions are grouped by the subsystem or pathway that their identifiers have in BiGG, VMH, KEGG or MetaCyc, so a group may be only a fragment of its pathway.

- H2O + Glycerophosphocholine -> H+ + Glycerol-3-phosphate + Choline in the cytosol. sn-Glycero-3-phosphocholine glycerophosphohydrolase (EC 3.1.4.2, 3.1.4.46), encoded by 337330_._9_._peg_._1770 or 337330_._9_._peg_._631 or 337330_._9_._peg_._815.
- O2 + Glycerol-3-phosphate -> H2O2 + Glycerone-phosphate in the cytosol. sn-Glycerol-3-phosphate:oxygen 2-oxidoreductase (EC 1.1.3.21), encoded by 337330_._9_._peg_._2953.
- NADP + Glycerol-3-phosphate <-> NADPH + H+ + Glycerone-phosphate in the cytosol. sn-Glycerol-3-phosphate:NADP+ 2-oxidoreductase (EC 1.1.1.94), encoded by 337330_._9_._peg_._141 or 337330_._9_._peg_._141.
- NAD + Glycerol-3-phosphate <-> NADH + H+ + Glycerone-phosphate in the cytosol. sn-Glycerol-3-phosphate:NAD+ 2-oxidoreductase (EC 1.1.1.8, 1.1.1.94), encoded by 337330_._9_._peg_._141 or 337330_._9_._peg_._141.
- Glycerone-phosphate + Acyl-CoA <-> CoA + Acylglycerone phosphate in the cytosol. Acyl-CoA:glycerone-phosphate O-acyltransferase (EC 2.3.1.42), encoded by 337330_._9_._peg_._1735.
- H2O + Glycerophosphoethanolamine <-> H+ + Glycerol-3-phosphate + Aminoethanol in the cytosol. sn-Glycero-3-phosphoethanolamine glycerophosphohydrolase (EC 3.1.4.2, 3.1.4.46), encoded by 337330_._9_._peg_._1770 or 337330_._9_._peg_._631 or 337330_._9_._peg_._815.
- CTP + Glycerol-3-phosphate <-> PPi + CDPglycerol in the cytosol. CTP:sn-glycerol-3-phosphate cytidylyltransferase (EC 2.7.7.39), encoded by 337330_._9_._peg_._2857 or 337330_._9_._peg_._3132 or 337330_._9_._peg_._568.
- Aminoethanol <-> NH3 + Acetaldehyde in the cytosol. ethanolamine ammonia-lyase (acetaldehyde-forming) (EC 4.3.1.7), encoded by 337330_._9_._peg_._2347.
- ATP + Choline <-> ADP + H+ + Phosphocholine in the cytosol. ATP:choline phosphotransferase (EC 2.7.1.32), encoded by 337330_._9_._peg_._957.
- CTP + Phosphoethanolamine <-> PPi + CDPethanolamine in the cytosol. CTP:ethanolamine-phosphate cytidylyltransferase (EC 2.7.7.14), encoded by 337330_._9_._peg_._773.

Subsystem: Glycerophospholipid metabolism